Nicotinate and nicotinamide metabolism in an organism or community that the file does not name
Subsystem of Mpul_harm (saranicolesousa/S4WC), a genome-scale metabolic model of an organism or community that the file does not name. It holds 13 reactions and 10 genes.
The model file names no subsystems; reactions are grouped by the subsystem or pathway that their identifiers have in BiGG, VMH, KEGG or MetaCyc, so a group may be only a fragment of its pathway.

- phosphate + N-ribosylnicotinamide <=> H+ + nicotinamide + alpha-D-ribose 1-phosphate(2-) in the cytosol. N-Ribosylnicotinamide:orthophosphate ribosyltransferase (2.4.2.1), encoded by QBM86615.1.
- H2O + nicotinamide => ammonium + nicotinate in the cytosol. Nicotinamide amidohydrolase (3.5.1.19), encoded by QBM87408.1.
- H+ + nicotinate + alpha-D-ribose 1-phosphate(2-) <=> D-ribosylnicotinate + phosphate in the cytosol. Nicotinate D-ribonucleoside:orthophosphate ribosyltransferase (2.4.2.1), encoded by QBM86615.1.
- ATP(4-) + D-ribosylnicotinate => ADP(3-) + H+ + nicotinate D-ribonucleotide(2-) in the cytosol. ATP:D-ribosylnicotinate 5-phosphotransferase (2.7.1.173), encoded by QBM90706.1.
- nicotinate D-ribonucleotide(2-) + diphosphate(3-) + CO2 <=> quinolinate(2-) + 5-O-phosphonato-alpha-D-ribofuranosyl diphosphate(5-) + 2 H+ in the cytosol. Nicotinate-nucleotide:pyrophosphate phosphoribosyltransferase (carboxylating) (EC 2.4.2.19), encoded by QBM86880.1.
- ATP(4-) + H2O + nicotinate + 5-O-phosphonato-alpha-D-ribofuranosyl diphosphate(5-) => ADP(3-) + nicotinate D-ribonucleotide(2-) + phosphate + diphosphate(3-) in the cytosol. 5-phospho-D-ribose 1-diphosphate:nicotinate ligase (ADP. diphosphate-forming) (6.3.4.21), encoded by QBM88010.1.
- ATP(4-) + H+ + nicotinate D-ribonucleotide(2-) => deamido-NAD(2-) + diphosphate(3-) in the cytosol. ATP:nicotinamide-nucleotide adenylyltransferase (2.7.7.1|2.7.7.18), encoded by QBM87002.1.
- ATP(4-) + deamido-NAD(2-) + L-glutamine zwitterion + H2O => AMP(2-) + L-glutamate + H+ + NAD(1-) + diphosphate(3-) in the cytosol. Deamido-NAD+:L-glutamine amido-ligase (AMP-forming) (6.3.5.1), encoded by QBM87889.1.
- ATP(4-) + NAD(1-) => ADP(3-) + H+ + NADP(3-) in the cytosol. ATP:NAD+ 2'-phosphotransferase (2.7.1.23), encoded by QBM87405.1.
- H2O + nicotinate D-ribonucleotide(2-) => D-ribosylnicotinate + phosphate in the cytosol. nicotinamide ribonucleotide phosphohydrolase (3.1.3.5), encoded by QBM86893.1.
- H2O + D-ribosylnicotinate <=> H+ + nicotinate + D-ribose in the cytosol. nicotinate D-ribonucleoside ribohydrolase (3.2.2.3), encoded by QBM89424.1.
- ATP(4-) + N-ribosylnicotinamide => ADP(3-) + H+ + NMN(-) in the cytosol. ATP:N-ribosylnicotinamide 5'-phosphotransferase (2.7.1.22), encoded by QBM90706.1.
- ATP(4-) + H+ + NMN(-) => NAD(1-) + diphosphate(3-) in the cytosol. ATP:nicotinamide-nucleotide adenylyltransferase (2.7.7.1|2.7.7.18), encoded by QBM87002.1.

Genes: QBM86615.1, QBM86880.1, QBM90706.1, QBM87405.1, QBM87002.1, QBM86893.1, QBM89424.1, QBM87408.1, QBM88010.1, QBM87889.1